Path2Models BMID000000141955: C5-Branched dibasic acid metabolism
Organism: Helicobacter hepaticus (strain ATCC 51449 / 3B1)
4 reactions and 7 genes.
The model assigns no subsystems; reactions are grouped by the KEGG pathway of their KEGG reaction, so a group may be only a fragment of its pathway. Arrows are two-way because the pipeline did not curate directions.

1. R03898 (MNXR15483_i), EC 4.2.1.35
   H2O + citraconate(2-) ⇌ D-erythro-3-methylmalate(2-)  (intracellular)
   Genes: HH1135 or HH1136

2. (2R,3S)-3-methylmalate:NAD+ oxidoreductase (MNXR14719_i), EC 1.1.1.85, 1.1.1.n5
   NADH(2-) + CO(2) + 2-oxobutanoate ⇌ D-erythro-3-methylmalate(2-) + NAD(+)  (intracellular)
   Genes: HH1134

3. (R)-2-Methylmalate hydro-lyase (MNXR7636_i), EC 4.2.1.35
   H2O + citraconate(2-) ⇌ D-citramalate(2-)  (intracellular)
   Genes: HH1135 or HH1136

4. pyruvate:pyruvate acetaldehydetransferase (decarboxylating) (MNXR392_i), EC 2.2.1.6, 4.1.3.18
   H(+) + 2 pyruvate ⇌ CO(2) + 2-acetyllactate  (intracellular)
   Genes: HH0863 or HH0864 or MetaCyc_GHUA_886_MONOMER or MetaCyc_GHUA_887_MONOMER

Genes: HH1135, HH1136, HH1134, HH0863, HH0864, MetaCyc_GHUA_886_MONOMER, MetaCyc_GHUA_887_MONOMER